A KEGG organism pathway
Organism: Corynebacterium diphtheriae NCTC 13129 (Prokaryotes > Bacteria > Actinomycetota > Corynebacterium)
Derived from the reference map by orthology, which does not show that the pathway is active here.

Reactions:
* L-Tyrosine <=> 3-(4-Hydroxyphenyl)pyruvate. L-Tyrosine + 2-Oxoglutarate <=> 3-(4-Hydroxyphenyl)pyruvate + L-Glutamate (R00734, EC 2.6.1.9). Catalysed by histidinol-phosphate aminotransferase: DIP0178, DIP1681, hisC (DIP1565).
* Succinate semialdehyde => Succinate. Succinate semialdehyde + NAD+ + H2O <=> Succinate + NADH + H+ (R00713, EC 1.2.1.16). Catalysed by succinate-semialdehyde dehydrogenase / glutarate-semialdehyde dehydrogenase: DIP0833, DIP2331.
* Succinate semialdehyde => Succinate. Succinate semialdehyde + NADP+ + H2O <=> Succinate + NADPH + H+ (R00714, EC 1.2.1.16, 1.2.1.79). Catalysed by succinate-semialdehyde dehydrogenase / glutarate-semialdehyde dehydrogenase: DIP0833, DIP2331.
* 3,4-Dihydroxyphenylethyleneglycol <=> 3,4-Dihydroxymandelaldehyde. 3,4-Dihydroxyphenylethyleneglycol + NAD+ <=> 3,4-Dihydroxymandelaldehyde + NADH + H+ (R04880, EC 1.1.1.1). Catalysed by alcohol dehydrogenase, propanol-preferring: adhA (DIP2114).

The pathway described above: Tyrosine metabolism - Corynebacterium diphtheriae NCTC 13129
KEGG pathway cdi00350
Class: Metabolism > Amino acid metabolism
